Cardiolipin Biosynthesis CL(i-13:0/a-25:0/i-22:0/i-17:0) (SMP0056860, PW057781)

Organism: Homo sapiens
Category: Metabolite Pathway / Disease

Reactions:
1. NADH + Dihydroxyacetone phosphate + Hydrogen Ion => NAD + Glycerol 3-phosphate; enzyme: Glycerol-3-phosphate dehydrogenase [NAD(+)], cytoplasmic (GPD1)
2. Isotridecanoyl-CoA + Glycerol 3-phosphate => Coenzyme A + LPA(i-13:0/0:0); enzyme: Glycerol-3-phosphate acyltransferase 1, mitochondrial (GPAM)
3. LPA(i-13:0/0:0) + Anteisopentacosanoyl-CoA => Coenzyme A + PA(i-13:0/a-25:0); enzyme: 1-acyl-sn-glycerol-3-phosphate acyltransferase epsilon (AGPAT5)
4. Cytidine triphosphate + PA(i-13:0/a-25:0) => CDP-DG(i-13:0/a-25:0) + Pyrophosphate; enzyme: Phosphatidate cytidylyltransferase 2 (CDS2); EC 2.7.7.41
5. CDP-DG(i-13:0/a-25:0) + Glycerol 3-phosphate => Cytidine monophosphate + PGP(i-13:0/a-25:0); enzyme: CDP-diacylglycerol--glycerol-3-phosphate 3-phosphatidyltransferase, mitochondrial (PGS1); EC 2.7.8.5
6. Water + PGP(i-13:0/a-25:0) => PG(i-13:0/a-25:0) + Phosphate; enzyme: Phosphatidylglycerophosphatase and protein-tyrosine phosphatase 1 (PTPMT1)
7. CDP-DG(i-22:0/i-17:0) + PG(i-13:0/a-25:0) => Cytidine monophosphate + CL(i-13:0/a-25:0/i-22:0/i-17:0); enzyme: Cardiolipin synthase (CRLS1)

Linked pathways:
Glycolysis via Dihydroxyacetone phosphate

Proteins:
Phosphatidate cytidylyltransferase 2 (CDS2, O95674); Cardiolipin synthase (CRLS1, Q9UJA2); CDP-diacylglycerol--glycerol-3-phosphate 3-phosphatidyltransferase, mitochondrial (PGS1, Q32NB8); Glycerol-3-phosphate acyltransferase 1, mitochondrial (GPAM, Q9HCL2); Glycerol-3-phosphate dehydrogenase [NAD(+)], cytoplasmic (GPD1, P21695); Phosphatidylglycerophosphatase and protein-tyrosine phosphatase 1 (PTPMT1, Q8WUK0); 1-acyl-sn-glycerol-3-phosphate acyltransferase epsilon (AGPAT5, Q9NUQ2)

Metabolites:
Anteisopentacosanoyl-CoA; CDP-DG(i-13:0/a-25:0); CDP-DG(i-22:0/i-17:0); CL(i-13:0/a-25:0/i-22:0/i-17:0); Coenzyme A; Cytidine monophosphate; Cytidine triphosphate; Dihydroxyacetone phosphate; Glycerol 3-phosphate; Hydrogen Ion; Isotridecanoyl-CoA; LPA(i-13:0/0:0); NAD; NADH; PA(i-13:0/a-25:0); PG(i-13:0/a-25:0); PGP(i-13:0/a-25:0); Phosphate; Pyrophosphate; Water

Description:
Cardiolipin (CL) is an important component of the inner mitochondrial membrane where it constitutes about 20% of the total lipid composition. It is essential for the optimal function of numerous enzymes that are involved in mitochondrial energy metabolism. (Wikipedia) Cardiolipin biosynthesis occurs mainly in the mitochondria, but there also exists an alternative synthesis route for CDP-diacylglycerol that takes place in the endoplasmic reticulum. This second route may supplement this pathway. All membrane-localized enzymes are coloured dark green in the image. First, dihydroxyacetone phosphate (or glycerone phosphate) from glycolysis is used by the cytosolic enzyme glycerol-3-phosphate dehydrogenase [NAD(+)] to synthesize sn-glycerol 3-phosphate. Second, the mitochondrial outer membrane enzyme glycerol-3-phosphate acyltransferase esterifies an acyl-group to the sn-1 position of sn-glycerol 3-phosphate to form 1-acyl-sn-glycerol 3-phosphate (lysophosphatidic acid or LPA). Third, the enzyme 1-acyl-sn-glycerol-3-phosphate acyltransferase converts LPA into phosphatidic acid (PA or 1,2-diacyl-sn-glycerol 3-phosphate) by esterifying an acyl-group to the sn-2 position of the glycerol backbone. PA is then transferred to the inner mitochondrial membrane to continue cardiolipin synthesis. Fourth, magnesium-dependent phosphatidate cytidylyltransferase catalyzes the conversion of PA into CDP-diacylglycerol. Fifth, CDP-diacylglycerol--glycerol-3-phosphate 3-phosphatidyltransferase synthesizes phosphatidylglycerophosphate (PGP). Sixth, phosphatidylglycerophosphatase and protein-tyrosine phosphatase dephosphorylates PGP to form phosphatidylglycerol (PG). Last, cardiolipin synthase catalyzes the synthesis of cardiolipin by transferring a phosphatidyl group from a second CDP-diacylglycerol to PG. It requires a divalent metal cation cofactor. Newly synthesized cardiolipins undergo remodeling, a process carried out by the enzyme tafazzin. A mutated tafazzin gene disrupts this post-synthetic remodeling and causes Barth syndrome (BTHS), an X-linked human disease (PMID: 16973164). BTHS patients seem to lack acyl specificity and consequently, many potential cardiolipin species can exist (PMID: 16226238).

References:
PMID 16678169, PMID 21173190, PMID 22409430, PMID 18238778, PMID 16460752, PMID 24549054, PMID 7772607, PMID 14702039, PMID 17974005